One subsystem of AGORA2 Campylobacter jejuni subsp jejuni 2008 1025, a genome-scale metabolic model of Campylobacter jejuni subsp jejuni 2008 1025, version 2.01: 17 reactions and 23 genes.

- N2-Acetyl-L-aminoadipyl-delta-phosphate + NADPH => N2-Acetyl-L-aminoadipate semialdehyde + NADP+ + phosphate in the cytosol. Lysine biosynthesis AAA pathway 2/AcetylCoA to Lysine, encoded by WP_002890030.1 or CJE145_RS05980.
- 2-Oxoglutarate + N6-Acetyl-LL-2,6-diaminoheptanedioate <=> N Acetyl L 2 amino 6 oxopimelate + L-glutamate in the cytosol. Acetyl-L,L-diaminopimelate aminotransferase (EC 2.6.1.-), encoded by 889250.3.1013.peg or 889250.3.1279.peg.
- H2O + NAD+ + L-saccharopinate(1-) <=> L-allysine + L-glutamate + H+ + NADH in the cytosol. N6-(L-1,3-Dicarboxypropyl)-L-lysine:NAD+ oxidoreductase, encoded by WP_002852026.1.
- 2-Oxoglutarate + N-Succinyl-LL-2,6-diaminoheptanedioate <=> L-glutamate + N-Succinyl-2-L-amino-6-oxoheptanedioate in the cytosol. succinyldiaminopimelate transaminase (EC 2.6.1.17), encoded by 889250.3.1352_8.peg.
- H2O + Lysopine + NADP+ <=> H+ + L-lysine + NADPH + Pyruvate in the cytosol. N2-(D-1-carboxylethyl)-L-lysine:NADP+ oxidoreductase (L-lysine-forming), encoded by CJE145_RS05730 or WP_002864259.1.
- H+ + L-lysine => 1,5-Diaminopentane + CO2 in the cytosol. lysine decarboxylase (EC 4.1.1.18), encoded by CJE145_RS02245 or WP_032599057.1.
- L-Aspartate 4-semialdehyde + Pyruvate <=> 4-hydroxy-tetrahydrodipicolinate + H2O + H+ in the cytosol. 4-hydroxy-tetrahydrodipicolinate synthase, encoded by 889250.3.1294.peg or 889250.3.75.peg.
- 4-hydroxy-tetrahydrodipicolinate + H+ + NADH <=> H2O + NAD+ + 2,3,4,5-Tetrahydrodipicolinate in the cytosol. 4-hydroxy-tetrahydrodipicolinate reductase, encoded by 889250.3.1378.peg.
- NAD+ + 2,3,4,5-Tetrahydrodipicolinate <=> 2,3-Dihydrodipicolinate + H+ + NADH in the cytosol. 2,3,4,5-Tetrahydrodipicolinate:NAD+ oxidoreductase, encoded by WP_002851545.1.
- 2,3-Dihydrodipicolinate + H+ + NADPH => NADP+ + 2,3,4,5-Tetrahydrodipicolinate in the cytosol. dihydrodipicolinate reductase (NADPH) (EC 1.3.1.26), encoded by WP_002851545.1.
- H2O + Succinyl-CoA + 2,3,4,5-Tetrahydrodipicolinate => CoA + N-Succinyl-2-L-amino-6-oxoheptanedioate in the cytosol. tetrahydrodipicolinate succinylase (EC 2.3.1.117), encoded by 889250.3.1597.peg.
- D-lysine <=> 2,5-Diaminohexanoate in the cytosol. D-2,6-Diaminohexanoic acid 5,6-aminomutase, encoded by WP_002852533.1.
- H2O + N6-Acetyl-LL-2,6-diaminoheptanedioate <=> LL-2,6-Diaminoheptanedioate + Acetate in the cytosol. N-acetyl-L,L-diaminopimelate deacetylase (EC 3.5.1.47), encoded by 889250.3.671_17.peg.
- LL-2,6-Diaminoheptanedioate <=> meso-2,6-Diaminoheptanedioate in the cytosol. diaminopimelate epimerase (EC 5.1.1.7), encoded by WP_002876348.1 or CJE145_RS05425.
- meso-2,6-Diaminoheptanedioate + H+ => CO2 + L-lysine in the cytosol. diaminopimelate decarboxylase (EC 4.1.1.20), encoded by WP_002858733.1 or CJE145_RS07770.
- H2O + N-Succinyl-LL-2,6-diaminoheptanedioate => LL-2,6-Diaminoheptanedioate + Succinate in the cytosol. succinyl-diaminopimelate desuccinylase (EC 3.5.1.18), encoded by 889250.3.580.peg.
- 2-oxoadipate(2-) + NAD+ + Ammonium <=> 2-aminomuconate(2-) + H2O + H+ + NADH in the cytosol. rxn01421, encoded by WP_002851452.1.

Subsystem: Lysine metabolism